SRR9220670.asm1 (Gibbons-Lab/2021_microbiome_course_data): Inorganic Ion Transport and Metabolism
Organism: an organism or community that the file does not name
44 reactions and 46 genes.
The model file names no subsystems; reactions are grouped by the subsystem or pathway that their identifiers have in BiGG, VMH, KEGG or MetaCyc, so a group may be only a fragment of its pathway.

- Chloride [periplasm] -> Chloride [cytosol]. Chloride ion transport in via diffusion (periplasm), no gene assigned.
- ATP [cytosol] + Copper [cytosol] + H2O [cytosol] -> ADP [cytosol] + Copper [periplasm] + H+ [cytosol] + Phosphate [cytosol]. Copper (Cu+2) ABC transporter (periplasm) (EC 3.6.3.4), encoded by k141_2_28 or k141_31_34. Rhea 10376, 10377; MetaNetX MNXR96950.
- ATP [cytosol] + Fe2+ [periplasm] + H2O [cytosol] -> ADP [cytosol] + Fe2+ [cytosol] + H+ [cytosol] + Phosphate [cytosol]. Iron (II) transport via ABC system (periplasm), encoded by k141_10_13 or k141_2_37 or k141_70_8. MetaNetX MNXR99504.
- Fe2+ [periplasm] + H+ [periplasm] -> Fe2+ [cytosol] + H+ [cytosol]. Iron (II) transport in via proton symport (periplasm), encoded by k141_2_19. Rhea 29579, 29580; MetaNetX MNXR99501.
- ATP [cytosol] + Fe(III)dicitrate [periplasm] + H2O [cytosol] -> ADP [cytosol] + 2 Citrate [cytosol] + Iron (Fe3+) [cytosol] + H+ [cytosol] + Phosphate [cytosol]. Iron transport from ferric-dicitrate via ABC system (periplasm), encoded by k141_52_27 or (k141_31_37 and k141_52_26) or (k141_52_26 and k141_52_27). MetaNetX MNXR99508.
- ATP [cytosol] + Fe-enterobactin [periplasm] + H2O [cytosol] -> ADP [cytosol] + Fe-enterobactin [cytosol] + H+ [cytosol] + Phosphate [cytosol]. Fe-enterobactin transport via ABC system (periplasm) (EC 3.6.3.34), encoded by k141_52_27 or (k141_52_26 and k141_52_27). MetaNetX MNXR99546.
- FADH2 + 2 Fe-enterobactin -> 2 Enterochelin + FAD + 2 Fe2+ + 2 H+ in the cytosol. Fe-enterobactin reduction (Fe(III)-unloading), no gene assigned. MetaNetX MNXR99543.
- Enterochelin [periplasm] + H+ [periplasm] -> Enterochelin [extracellular space] + H+ [cytosol]. Enterochelin transport (secretion periplasm), no gene assigned. MetaNetX MNXR99548.
- 4 Fe2+ + 4 H+ + O2 -> 4 Iron (Fe3+) + 2 H2O in the periplasm. Ferroxidase (EC 1.16.3.1), no gene assigned. Rhea 11148, 11149; KEGG R00078; MetaNetX MNXR99561.
- ATP [cytosol] + Iron (Fe3+) [periplasm] + H2O [cytosol] -> ADP [cytosol] + Iron (Fe3+) [cytosol] + H+ [cytosol] + Phosphate [cytosol]. Iron (III) transport via ABC system (periplasm to cytoplasm) (EC 3.6.3.30), encoded by k141_11_10. Rhea 12332, 12333; MetaNetX MNXR99525.
- Hydrogen sulfide + 2 O2 -> 2 H+ + Sulfate in the cytosol. Hydrogen sulfide oxidation, spontaneous (no gene). MetaNetX MNXR100493.
- ATP [cytosol] + H2O [cytosol] + Mercury charged 2 [cytosol] -> ADP [cytosol] + H+ [cytosol] + Mercury charged 2 [periplasm] + Phosphate [cytosol]. Mercury (Hg+2) ABC transporter (periplasm), encoded by k141_31_34. MetaNetX MNXR100623.
- Magnesium [periplasm] -> Magnesium [cytosol]. Magnesium (+2) transport in via diffusion, encoded by k141_45_2. Rhea 29827, 29828; MetaNetX MNXR101507.
- ATP [cytosol] + H2O [cytosol] + Magnesium [periplasm] -> ADP [cytosol] + H+ [cytosol] + Magnesium [cytosol] + Phosphate [cytosol]. Magnesium (Mg+2) ABC transporter (ubtake, periplasm) (EC 3.6.3.2), encoded by k141_45_2 or k141_60_2 or k141_70_70. Rhea 10260, 10261; MetaNetX MNXR101505.
- ATP [cytosol] + H2O [cytosol] + Manganese [periplasm] -> ADP [cytosol] + H+ [cytosol] + Manganese [cytosol] + Phosphate [cytosol]. Manganese Mn2 transport via ABC system periplasm (EC 3.6.3.35), encoded by k141_2_37 or k141_36_39. Rhea 17365, 17366; MetaNetX MNXR101680.
- 2 H+ [periplasm] + Sodium [cytosol] -> 2 H+ [cytosol] + Sodium [periplasm]. Sodium proton antiporter (H:NA is 2) (periplasm), encoded by k141_50_49. Rhea 29251, 29252; MetaNetX MNXR101915.
- Ammonium [periplasm] <-> Ammonium [cytosol]. Ammonia reversible transport (periplasm), spontaneous (no gene). Rhea 28747, 28748; MetaNetX MNXR101950.
- H+ [periplasm] + Nitrite [periplasm] -> H+ [cytosol] + Nitrite [cytosol]. Nitrite transport in via proton symport, reversible (periplasm), encoded by k141_37_27. MetaNetX MNXR101984.
- O2 [periplasm] <-> O2 [cytosol]. O2 transport via diffusion (periplasm), spontaneous (no gene). MetaNetX MNXR102090.
- H+ [periplasm] + Phosphate [periplasm] -> H+ [cytosol] + Phosphate [cytosol]. Phosphate reversible transport via symport (periplasm), encoded by k141_56_33. Rhea 29939, 29940; MetaNetX MNXR102872.
- ATP [cytosol] + H2O [cytosol] + Phosphate [periplasm] -> ADP [cytosol] + H+ [cytosol] + 2 Phosphate [cytosol]. Phosphate transport via ABC system (uptake, periplasm) (EC 3.6.3.27), encoded by (k141_31_39 and k141_56_23 and k141_56_25) or (k141_56_23 and k141_56_24 and k141_56_25) or (k141_56_23 and k141_56_24 and k141_70_37) or (k141_56_23 and k141_56_24 and k141_56_25 and k141_70_37). Rhea 24440, 24441; MetaNetX MNXR102870.
- ATP [cytosol] + H2O [cytosol] + Salmochelin-S4-Fe-III [periplasm] -> ADP [cytosol] + H+ [cytosol] + Phosphate [cytosol] + Salmochelin-S4-Fe-III [cytosol]. Salmochelin S4 Fe III transport via ABC system periplasm, encoded by k141_52_27 or (k141_52_26 and k141_52_27). MetaNetX MNXR104256.
- FADH2 + 2 Salmochelin-S4-Fe-III -> FAD + 2 Fe2+ + 4 H+ + 2 Salmochelin-S4 in the cytosol. Salmochelin S4 Fe III reduction Fe III unloading, no gene assigned. MetaNetX MNXR104253.
- H+ [periplasm] + Salmochelin-S4 [periplasm] -> H+ [cytosol] + Salmochelin-S4 [extracellular space]. Salmochelin S4 transport secretion periplasm, no gene assigned. MetaNetX MNXR104261.
- Selenite [extracellular space] <-> Selenite [cytosol]. Selenite transport via diffusion, cytosol, no gene assigned. Rhea 34891, 34892; MetaNetX MNXR104325.
- ATP [cytosol] + H2O [cytosol] + Selenate [periplasm] -> ADP [cytosol] + H+ [cytosol] + Phosphate [cytosol] + Selenate [cytosol]. Selenatenate transport via ABC system (periplasm), encoded by k141_12_2 or (k141_11_10 and k141_29_85).
- Menaquinol 8 + Selenate -> H2O + Menaquinone 8 + Selenite in the cytosol. Selenate reductase, encoded by k141_37_19 or k141_37_41. Rhea 34939, 34940; MetaNetX MNXR104323.
- 2 H+ [periplasm] + Selenate [periplasm] -> 2 H+ [cytosol] + Selenate [cytosol]. Selenate transport via proton symport (periplasm), encoded by k141_11_10 and k141_29_85. MetaNetX MNXR104328.
- ATP [cytosol] + H2O [cytosol] + Selenite [periplasm] -> ADP [cytosol] + H+ [cytosol] + Phosphate [cytosol] + Selenite [cytosol]. Selenite ABC transporter (periplasm), encoded by k141_11_10 and k141_29_85.
- H+ [periplasm] + Selenite [periplasm] -> H+ [cytosol] + Selenite [cytosol]. Selenite transport via proton symport (periplasm), encoded by k141_11_10 and k141_29_85. MetaNetX MNXR104445.
- ATP [cytosol] + H2O [cytosol] + Sulfate [periplasm] -> ADP [cytosol] + H+ [cytosol] + Phosphate [cytosol] + Sulfate [cytosol]. Sulfate transport via ABC system (periplasm) (EC 3.6.3.25), encoded by k141_11_9 or k141_27_2 or k141_67_14 or (k141_11_10 and k141_29_85). Rhea 10192, 10193; MetaNetX MNXR104655.
- ATP [cytosol] + H2O [cytosol] + Thiosulfate [periplasm] -> ADP [cytosol] + H+ [cytosol] + Phosphate [cytosol] + Thiosulfate [cytosol]. Thiosulfate transport via ABC system (periplasm) (EC 3.6.3.25), encoded by k141_67_14 or (k141_11_10 and k141_29_85). Rhea 29871, 29872; MetaNetX MNXR104964.
- Reduced FMN + Methanesulfonate + O2 -> Formaldehyde + FMN C17H19N4O9P + H2O + H+ + Sulfite in the cytosol. FMNH2-dependent monooxygenase (methanesulfonate) (EC 1.14.14.34, 1.14.14.5), no gene assigned. Rhea 29307, 29308; KEGG R10206; MetaNetX MNXR99487.
- ATP [cytosol] + Cadmium [cytosol] + H2O [cytosol] -> ADP [cytosol] + Cadmium [periplasm] + H+ [cytosol] + Phosphate [cytosol]. Cadmium (Cd+2) ABC transporter (periplasm) (EC 3.6.3.3, 3.6.3.46), encoded by k141_31_34. Rhea 12132, 12133; MetaNetX MNXR96495.
- Cadmium [periplasm] -> Cadmium [cytosol]. Cadmium (+2) transport in via permease (no H+), no gene assigned. Rhea 28707, 28708; MetaNetX MNXR96499.
- ATP [cytosol] + Co2+ [cytosol] + H2O [cytosol] -> ADP [cytosol] + Co2+ [periplasm] + H+ [cytosol] + Phosphate [cytosol]. Cobalt (Co+2) ABC transporter (periplasm), encoded by k141_31_34 or (k141_33_21 and k141_55_10). Rhea 32779, 32780; MetaNetX MNXR96819.
- ATP [cytosol] + Co2+ [periplasm] + H2O [cytosol] -> ADP [cytosol] + Co2+ [cytosol] + H+ [cytosol] + Phosphate [cytosol]. Cobalt II transport via ABC system periplasm I, encoded by k141_33_21 or k141_51_23 or (k141_33_21 and k141_55_10). Rhea 32779, 32780; MetaNetX MNXR96862.
- ATP [cytosol] + H2O [cytosol] + Potassium [periplasm] -> ADP [cytosol] + H+ [cytosol] + Potassium [cytosol] + Phosphate [cytosol]. Potassium ABC transporter (periplasm) (EC 3.6.3.10, 3.6.3.12), encoded by (k141_70_2 and k141_70_3 and k141_70_4) or (k141_70_2 and k141_70_3 and k141_70_4 and k141_70_5). Rhea 16777, 16778; MetaNetX MNXR100657.
- H+ [periplasm] + Potassium [cytosol] -> H+ [cytosol] + Potassium [periplasm]. Potassium transport out via proton antiport (periplasm), encoded by k141_31_19 or k141_37_35. Rhea 29467, 29468; MetaNetX MNXR100939.
- H+ [periplasm] + Potassium [periplasm] -> H+ [cytosol] + Potassium [cytosol]. Potassium transport in via proton symport (periplasm), encoded by k141_42_18 or k141_74_45. Rhea 28490, 28491; MetaNetX MNXR100951.
- ATP [cytosol] + H2O [cytosol] + Nickel [cytosol] -> ADP [cytosol] + H+ [cytosol] + Nickel [periplasm] + Phosphate [cytosol]. Nickle (Ni+2) ABC transporter (periplasm) (EC 3.6.3.24), encoded by k141_31_34. Rhea 15557, 15558; MetaNetX MNXR101955.
- ATP [cytosol] + H2O [cytosol] + Nickel [periplasm] -> ADP [cytosol] + H+ [cytosol] + Nickel [cytosol] + Phosphate [cytosol]. Nickel transport via ABC system (uptake, periplasm) (EC 3.6.3.24), encoded by k141_54_13 or k141_60_2 or (k141_27_33 and k141_54_14) or (k141_33_21 and k141_55_10) or (k141_54_14 and k141_54_31) or (k141_33_20 and k141_33_21 and k141_70_76). Rhea 15557, 15558; MetaNetX MNXR101959.
- ATP [cytosol] + H2O [cytosol] + Zinc [cytosol] -> ADP [cytosol] + H+ [cytosol] + Phosphate [cytosol] + Zinc [periplasm]. Zinc (Zn+2) ABC transporter, efflux (periplasm) (EC 3.6.3.5), encoded by k141_31_34. Rhea 20621, 20622; MetaNetX MNXR105277.
- ATP [cytosol] + H2O [cytosol] + Zinc [periplasm] -> ADP [cytosol] + H+ [cytosol] + Phosphate [cytosol] + Zinc [cytosol]. Zinc (Zn+2) transport via ABC system (periplasm) (EC 3.6.3.5), encoded by k141_31_37 or k141_36_39. Rhea 29795, 29796; MetaNetX MNXR105281.